# Benzoate degradation - Mycobacterium avium subsp. avium
KEGG pathway mavm00362
Organism: Mycobacterium avium subsp. avium (Prokaryotes > Bacteria > Actinomycetota > Mycobacterium)
Derived from the reference map by orthology, which does not show that the pathway is active here.
Only part of this genome's gene assignments is listed here.
Class: Metabolism > Xenobiotics biodegradation and metabolism

[Reactions]
  2-Hydroxycyclohexane-1-carbonyl-CoA => 2-Oxocyclohexane-1-carbonyl-CoA. 2-Hydroxycyclohexane-1-carbonyl-CoA + NAD+ <=> 2-Oxocyclohexane-1-carbonyl-CoA + NADH + H+ (R05582, EC 1.1.1.-). Catalysed by 2-hydroxycyclohexanecarboxyl-CoA dehydrogenase: fabG_3 (MAA44156_00743), fabG_17 (MAA44156_02867), fabG_21 (MAA44156_03329), fabG_24 (MAA44156_04208).
  Cyclohexane-1-carboxylate => trans-4-Hydroxycyclohexanecarboxylate. Cyclohexane-1-carboxylate + 2 Reduced ferredoxin + Oxygen + 2 H+ <=> trans-4-Hydroxycyclohexanecarboxylate + 2 Oxidized ferredoxin + H2O (R13327, EC 1.14.15.40). Catalysed by 3-phenylpropionate/trans-cinnamate dioxygenase ferredoxin reductase component: thcD_1 (MAA44156_01563).
  2-Hydroxy-2,4-pentadienoate => 4-Hydroxy-2-oxopentanoate. 2-Hydroxy-2,4-pentadienoate + H2O <=> 4-Hydroxy-2-oxopentanoate (R02601, EC 4.2.1.80). Catalysed by 2-keto-4-pentenoate hydratase: mhpD (MAA44156_00544).
  3-Oxoadipyl-CoA => Succinyl-CoA + Acetyl-CoA. Succinyl-CoA + Acetyl-CoA <=> CoA + 3-Oxoadipyl-CoA (R00829, EC 2.3.1.16). Catalysed by acetyl-CoA acyltransferase: pcaF_1 (MAA44156_00523), fadA_1 (MAA44156_00534), pcaF_2 (MAA44156_02000), fadA_4 (MAA44156_02990), paaJ (MAA44156_03362), fadA_7 (MAA44156_03631).
  3,4-Dihydroxybenzoate => 3-Carboxy-cis,cis-muconate. 3,4-Dihydroxybenzoate + Oxygen <=> 3-Carboxy-cis,cis-muconate (R01631, EC 1.13.11.3). Catalysed by protocatechuate 3,4-dioxygenase, alpha subunit: pcaG (MAA44156_00953); protocatechuate 3,4-dioxygenase, beta subunit: pcaH (MAA44156_00952).
  2-Carboxy-2,5-dihydro-5-oxofuran-2-acetate <=> 2-Oxo-2,3-dihydrofuran-5-acetate. 2-Carboxy-2,5-dihydro-5-oxofuran-2-acetate <=> 2-Oxo-2,3-dihydrofuran-5-acetate + CO2 (R03470, EC 4.1.1.44). Catalysed by 4-carboxymuconolactone decarboxylase: MAA44156_00619.
  Pimeloyl-CoA => 6-Carboxyhex-2-enoyl-CoA. Pimeloyl-CoA + NAD+ <=> 6-Carboxyhex-2-enoyl-CoA + NADH + H+ (R05311, EC 1.3.1.62). Catalysed by pimeloyl-CoA dehydrogenase large subunit: mmgC_11 (MAA44156_02545); pimeloyl-CoA dehydrogenase small subunit: acdA_11 (MAA44156_02546).
  3-Hydroxypimeloyl-CoA => 3-Oxopimeloyl-CoA. 3-Hydroxypimeloyl-CoA + NAD+ <=> 3-Oxopimeloyl-CoA + NADH + H+ (R05305, EC 1.1.1.35). Catalysed by 3-hydroxyacyl-CoA dehydrogenase / enoyl-CoA hydratase / 3-hydroxybutyryl-CoA epimerase: fadJ_1 (MAA44156_01708), fadJ_2 (MAA44156_03291).
  3-Oxopimeloyl-CoA => Glutaryl-CoA. 3-Oxopimeloyl-CoA + CoA <=> Glutaryl-CoA + Acetyl-CoA (R05586, EC 2.3.1.16). Catalysed by acetyl-CoA acyltransferase: pcaF_1, fadA_1, pcaF_2, fadA_4, paaJ, fadA_7.
  Glutaryl-CoA => Crotonoyl-CoA. Glutaryl-CoA + Electron-transferring flavoprotein <=> Crotonoyl-CoA + Reduced electron-transferring flavoprotein + CO2 (R02488, EC 1.3.8.6). Catalysed by glutaryl-CoA dehydrogenase: mmgC_23 (MAA44156_04209).
  Crotonoyl-CoA => (S)-3-Hydroxybutanoyl-CoA. (S)-3-Hydroxybutanoyl-CoA <=> Crotonoyl-CoA + H2O (R03026, EC 4.2.1.17). Catalysed by enoyl-CoA hydratase: echA8_3 (MAA44156_01150), MAA44156_02627, echA8_13 (MAA44156_03068); 3-hydroxyacyl-CoA dehydrogenase / enoyl-CoA hydratase / 3-hydroxybutyryl-CoA epimerase: fadJ_1, fadJ_2.
  (S)-3-Hydroxybutanoyl-CoA => Acetoacetyl-CoA. (S)-3-Hydroxybutanoyl-CoA + NADP+ <=> Acetoacetyl-CoA + NADPH + H+ (R01976, EC 1.1.1.157). Catalysed by 3-hydroxybutyryl-CoA dehydrogenase: fadB2 (MAA44156_04123).
  Acetoacetyl-CoA => Acetyl-CoA. 2 Acetyl-CoA <=> CoA + Acetoacetyl-CoA (R00238, EC 2.3.1.16, 2.3.1.9). Catalysed by acetyl-CoA C-acetyltransferase: MAA44156_00555, MAA44156_01561, fadA_3 (MAA44156_02284), MAA44156_02772, thlA_2 (MAA44156_03401); acetyl-CoA acyltransferase: pcaF_1, fadA_1, pcaF_2, fadA_4, paaJ, fadA_7.
